Limosilactobacillus_ingluviei_MAG_01_testmultiplegenomes (TheMEMOLab/SalmonMicrobialGenomeAtlas_SMGA): Glycerophospholipid metabolism
Organism: Limosilactobacillus ingluviei
4 reactions and 2 genes.
The model file names no subsystems; reactions are grouped by the subsystem or pathway that their identifiers have in BiGG, VMH, KEGG or MetaCyc, so a group may be only a fragment of its pathway.

1. sn Glycero 3 phosphocholine glycerophosphohydrolase, EC 3.1.4.2, 3.1.4.46
   H2O + Sn-Glycero-3-phosphocholine => H+ + Glycerol 3-phosphate + Choline  (cytosol)
   Genes: Limosilactobacillus_ingluviei_MAG_01__testmultiplegenomes.RAST.CDS.1178

2. sn Glycerol 3 phosphate NAD plus 2 oxidoreductase, EC 1.1.1.8, 1.1.1.94
   NAD+ + Glycerol 3-phosphate <=> H+ + NADH + Dihydroxyacetone phosphate  (cytosol)
   Genes: Limosilactobacillus_ingluviei_MAG_01__testmultiplegenomes.RAST.CDS.346

3. sn Glycerol 3 phosphate NADP plus 2 oxidoreductase, EC 1.1.1.94
   NADP+ + Glycerol 3-phosphate <=> H+ + NADPH + Dihydroxyacetone phosphate  (cytosol)
   Genes: Limosilactobacillus_ingluviei_MAG_01__testmultiplegenomes.RAST.CDS.346

4. sn Glycero 3 phosphoethanolamine glycerophosphohydrolase, EC 3.1.4.2, 3.1.4.46
   H2O + Sn-Glycero-3-phosphoethanolamine => H+ + Glycerol 3-phosphate + Ethanolamine  (cytosol)
   Genes: Limosilactobacillus_ingluviei_MAG_01__testmultiplegenomes.RAST.CDS.1178

Genes: Limosilactobacillus_ingluviei_MAG_01__testmultiplegenomes.RAST.CDS.346, Limosilactobacillus_ingluviei_MAG_01__testmultiplegenomes.RAST.CDS.1178